Reactions with no subsystem in an organism or community that the file does not name
Subsystem of lane122s000601_bin.7.o (franciscozorrilla/soil_auxo), a genome-scale metabolic model of an organism or community that the file does not name. It holds 6 reactions and 3 genes.

1. CTP synthase (NH3) (CTPS1_2)
   ATP + Ammonia + UTP -> ADP + CTP + H+ + Phosphate  (cytosol)

2. Biomass reaction (Growth)
   0.000223 10-Formyltetrahydrofolate + 0.513689 L-Alanine + 0.000223 S-Adenosyl-L-methionine + 0.295792 L-Arginine + 0.241055 L-Asparagine + 0.241055 L-Aspartate + 54.1248 ATP + 0.005205 Calcium + 0.005205 Chloride + 0.000576 CoA + 0.0001 Co2+ + 0.133508 CTP + 0.000709 Copper + 0.09158 L-Cysteine + 0.026166 DATP + 0.027017 DCTP + 0.027017 DGTP + 0.026166 DTTP + 0.000223 FAD + 0.006715 Fe2+ + 0.007808 Iron (Fe3+) + 0.26316 L-Glutamine + 0.26316 L-Glutamate + 0.612638 Glycine + 0.215096 GTP + 48.6015 H2O + 0.094738 L-Histidine + 0.290529 L-Isoleucine + 0.195193 Potassium + 0.450531 L-Leucine + 0.343161 L-Lysine + 0.153686 L-Methionine + 0.008675 Magnesium + 0.000223 5,10-Methylenetetrahydrofolate + 0.000691 Manganese + 0.0001 Menaquinol 8 + 0.001831 NAD+ + 0.000447 NADP+ + 0.185265 L-Phenylalanine + 0.221055 L-Proline + 0.000223 Pyridoxal 5'-phosphate + 0.000223 Riboflavin C17H20N4O6 + 0.215792 L-Serine + 0.004338 Sulfate + 0.000223 5,6,7,8-Tetrahydrofolate + 0.000223 Thiamine diphosphate + 0.253687 L-Threonine + 0.056843 L-Tryptophan + 0.137896 L-Tyrosine + 0.1 Undecaprenyl-diphospho-N-acetylmuramoyl-(N-acetylglucosamine)-L-ala-D-glu-meso-2,6-diaminopimeloyl-D-ala-D-ala + 0.144104 UTP + 0.423162 L-Valine + 0.000341 Zinc -> 53.95 ADP + 53.95 H+ + 53.9457 Phosphate + 0.773903 Diphosphate  (cytosol)

3. 1 4 dihydroxy 2 naphthoate octaprenyltransferase (DHNAOT_1)
   1,4-Dihydroxy-2-naphthoate + NAD+ + All-trans-Octaprenyl diphosphate -> 2-Demethylmenaquinone 8 + CO2 + NADH + Diphosphate  (cytosol)

4. Glutaredoxin reductase (GRXR), EC 1.8.4.2
   Glutaredoxin (oxidized) + 2 Reduced glutathione -> Glutaredoxin (reduced) + Oxidized glutathione  (cytosol)
   Genes: k141_627906_flag_1_multi_4_0000_len_3701_4

5. NADH oxidase (NOX), EC 1.6.3.1, 1.6.3.3
   H+ + NADH + O2 -> Hydrogen peroxide + NAD+  (cytosol)
   Genes: k141_396671_flag_1_multi_3_0000_len_3397_2 and k141_481603_flag_1_multi_3_0000_len_3662_4

6. Aromatic amino acid aminotransferase tryptophan (aratry2)
   (S)-3-Methyl-2-oxopentanoate + L-Tryptophan <-> L-Isoleucine + Indolepyruvate  (cytosol)